Transport, mitochondrion to mitochondrial membrane in Yarrowia lipolytica CLIB122
Subsystem of blankName (bioengtaltech/eciYali5-GEM), a genome-scale metabolic model of Yarrowia lipolytica CLIB122. It holds 6 reactions.

1. H+ transport, mitochondrion-mitochondrial membrane
   H+_p+1 [mitochondrion] <=> H+_p+1 [mitochondrial membrane]

2. glycerol 3-phosphate transport, mitochondrion-mitochondrial membrane
   glycerol 3-phosphate [mitochondrion] <=> glycerol 3-phosphate [mitochondrial membrane]

3. CMP transport, mitochondrion-mitochondrial membrane
   CMP [mitochondrion] <=> CMP [mitochondrial membrane]

4. CTP transport, mitochondrion-mitochondrial membrane
   CTP [mitochondrion] <=> CTP [mitochondrial membrane]

5. phosphate transport, mitochondrion-mitochondrial membrane
   phosphate [mitochondrion] <=> phosphate [mitochondrial membrane]

6. diphosphate transport, mitochondrion-mitochondrial membrane
   diphosphate [mitochondrion] <=> diphosphate [mitochondrial membrane]